One subsystem of Generic genome-scale metabolic model of Homo sapiens (QuantitativeBiology/ai-hackathon-humangem), a genome-scale metabolic model of Homo sapiens: 55 reactions and 10 genes.

1. long-chain-fatty-acid-CoA ligase (lauric acid), EC 6.2.1.3
   ATP + CoA + lauric acid → AMP + lauroyl-CoA + PPi  (endoplasmic reticulum)
   Genes: ACSL4 or ACSBG1 or ACSL3 or ACSBG2 or SLC27A2 or ACSL1 or ACSL6 or ACSL5

2. long-chain-fatty-acid-CoA ligase (tridecylic acid), EC 6.2.1.3
   ATP + CoA + tridecylic acid → AMP + PPi + tridecanoyl-CoA  (endoplasmic reticulum)
   Genes: ACSL4 or ACSBG1 or ACSL3 or ACSBG2 or SLC27A2 or ACSL1 or ACSL6 or ACSL5

3. long-chain-fatty-acid-CoA ligase (myristic acid), EC 6.2.1.3
   ATP + CoA + myristic acid → AMP + myristoyl-CoA + PPi  (endoplasmic reticulum)
   Genes: ACSL4 or ACSBG1 or ACSL3 or ACSBG2 or SLC27A2 or ACSL1 or ACSL6 or ACSL5

4. long-chain-fatty-acid-CoA ligase (physeteric acid), EC 6.2.1.3
   ATP + CoA + physeteric acid → 5-tetradecenoyl-CoA + AMP + PPi  (endoplasmic reticulum)
   Genes: ACSL4 or ACSBG1 or ACSL3 or ACSBG2 or SLC27A2 or ACSL1 or ACSL6 or ACSL5

5. long-chain-fatty-acid-CoA ligase ((9E)-tetradecenoic acid), EC 6.2.1.3
   (9E)-tetradecenoic acid + ATP + CoA → (9E)-tetradecenoyl-CoA + AMP + PPi  (endoplasmic reticulum)
   Genes: ACSL4 or ACSBG1 or ACSL3 or ACSBG2 or SLC27A2 or ACSL1 or ACSL6 or ACSL5

6. long-chain-fatty-acid-CoA ligase ((7Z)-tetradecenoic acid), EC 6.2.1.3
   (7Z)-tetradecenoic acid + ATP + CoA → (7Z)-tetradecenoyl-CoA + AMP + PPi  (endoplasmic reticulum)
   Genes: ACSL4 or ACSBG1 or ACSL3 or ACSBG2 or SLC27A2 or ACSL1 or ACSL6 or ACSL5

7. long-chain-fatty-acid-CoA ligase (pentadecylic acid), EC 6.2.1.3
   ATP + CoA + pentadecylic acid → AMP + pentadecanoyl-CoA + PPi  (endoplasmic reticulum)
   Genes: ACSL4 or ACSBG1 or ACSL3 or ACSBG2 or SLC27A2 or ACSL1 or ACSL6 or ACSL5

8. Palmitate:CoA ligase (AMP-forming), EC 6.2.1.3
   ATP + CoA + palmitate → AMP + palmitoyl-CoA + PPi  (endoplasmic reticulum)
   Genes: ACSL4 or ACSBG1 or ACSL3 or ACSBG2 or SLC27A2 or ACSL1 or ACSL6 or ACSL5
   Evidence: PMID 8584017, 10548543, 17379924, 17681178, 10548543

9. long-chain-fatty-acid-CoA ligase (7-palmitoleic acid), EC 6.2.1.3
   7-palmitoleic acid + ATP + CoA → 7-hexadecenoyl-CoA + AMP + PPi  (endoplasmic reticulum)
   Genes: ACSL4 or ACSBG1 or ACSL3 or ACSBG2 or SLC27A2 or ACSL1 or ACSL6 or ACSL5

10. long-chain-fatty-acid-CoA ligase (palmitolate), EC 6.2.1.3
   ATP + CoA + palmitolate → AMP + palmitoleoyl-CoA + PPi  (endoplasmic reticulum)
   Genes: ACSL4 or ACSBG1 or ACSL3 or ACSBG2 or SLC27A2 or ACSL1 or ACSL6 or ACSL5
   Evidence: PMID 8584017, 9784915, 10479480

11. long-chain-fatty-acid-CoA ligase (margaric acid), EC 6.2.1.3
   ATP + CoA + margaric acid → AMP + heptadecanoyl-CoA + PPi  (endoplasmic reticulum)
   Genes: ACSL4 or ACSBG1 or ACSL3 or ACSBG2 or SLC27A2 or ACSL1 or ACSL6 or ACSL5

12. long-chain-fatty-acid-CoA ligase ((10Z)-heptadecenoic acid), EC 6.2.1.3
   (10Z)-heptadecenoic acid + ATP + CoA → (10Z)-heptadecenoyl-CoA + AMP + PPi  (endoplasmic reticulum)
   Genes: ACSL4 or ACSBG1 or ACSL3 or ACSBG2 or SLC27A2 or ACSL1 or ACSL6 or ACSL5

13. long-chain-fatty-acid-CoA ligase (9-heptadecylenic acid), EC 6.2.1.3
   9-heptadecylenic acid + ATP + CoA → 9-heptadecenoyl-CoA + AMP + PPi  (endoplasmic reticulum)
   Genes: ACSL4 or ACSBG1 or ACSL3 or ACSBG2 or SLC27A2 or ACSL1 or ACSL6 or ACSL5

14. long-chain-fatty-acid-CoA ligase (stearate), EC 6.2.1.3
   ATP + CoA + stearate → AMP + PPi + stearoyl-CoA  (endoplasmic reticulum)
   Genes: ACSL4 or ACSBG1 or ACOT2 or ACSL3 or ACSBG2 or SLC27A2 or ACSL1 or ACSL6 or ACOT4 or ACSL5
   Evidence: PMID 8584017

15. long-chain-fatty-acid-CoA ligase (oleate), EC 6.2.1.3
   ATP + CoA + oleate → AMP + oleoyl-CoA + PPi  (endoplasmic reticulum)
   Genes: ACSL4 or ACSBG1 or ACSL3 or ACSBG2 or SLC27A2 or ACSL1 or ACSL6 or ACSL5
   Evidence: PMID 8584017

16. long-chain-fatty-acid-CoA ligase (elaidate), EC 6.2.1.3
   ATP + CoA + elaidate → (9E)-octadecenoyl-CoA + AMP + PPi  (endoplasmic reticulum)
   Genes: ACSL4 or ACSBG1 or ACSL3 or ACSBG2 or SLC27A2 or ACSL1 or ACSL6 or ACSL5

17. long-chain-fatty-acid-CoA ligase ((13Z)-octadecenoic acid), EC 6.2.1.3
   (13Z)-octadecenoic acid + ATP + CoA → (13Z)-octadecenoyl-CoA + AMP + PPi  (endoplasmic reticulum)
   Genes: ACSL4 or ACSBG1 or ACSL3 or ACSBG2 or SLC27A2 or ACSL1 or ACSL6 or ACSL5

18. long-chain-fatty-acid-CoA ligase (cis-vaccenic acid), EC 6.2.1.3
   ATP + cis-vaccenic acid + CoA → AMP + cis-vaccenoyl-CoA + PPi  (endoplasmic reticulum)
   Genes: ACSL4 or ACSBG1 or ACSL3 or ACSBG2 or SLC27A2 or ACSL1 or ACSL6 or ACSL5

19. long-chain-fatty-acid-CoA ligase ((6Z,9Z)-octadecadienoic acid), EC 6.2.1.3
   (6Z,9Z)-octadecadienoic acid + ATP + CoA → (6Z,9Z)-octadecadienoyl-CoA + AMP + PPi  (endoplasmic reticulum)
   Genes: ACSL4 or ACSBG1 or ACSL3 or ACSBG2 or SLC27A2 or ACSL1 or ACSL6 or ACSL5

20. long-chain-fatty-acid-CoA ligase (nonadecylic acid), EC 6.2.1.3
   ATP + CoA + nonadecylic acid → AMP + nonadecanoyl-CoA + PPi  (endoplasmic reticulum)
   Genes: ACSL4 or ACSBG1 or ACSL3 or ACSBG2 or SLC27A2 or ACSL1 or ACSL6 or ACSL5

21. long-chain-fatty-acid-CoA ligase (eicosanoate), EC 6.2.1.3
   ATP + CoA + eicosanoate → AMP + eicosanoyl-CoA + PPi  (endoplasmic reticulum)
   Genes: ACSL4 or ACSBG1 or ACSL3 or ACSBG2 or SLC27A2 or ACSL1 or ACSL6 or ACSL5

22. long-chain-fatty-acid-CoA ligase (cis-gondoic acid), EC 6.2.1.3
   ATP + cis-gondoic acid + CoA → (11Z)-eicosenoyl-CoA + AMP + PPi  (endoplasmic reticulum)
   Genes: ACSL4 or ACSBG1 or ACSL3 or ACSBG2 or SLC27A2 or ACSL1 or ACSL6 or ACSL5

23. long-chain-fatty-acid-CoA ligase ((13Z)-eicosenoic acid), EC 6.2.1.3
   (13Z)-eicosenoic acid + ATP + CoA → (13Z)-eicosenoyl-CoA + AMP + PPi  (endoplasmic reticulum)
   Genes: ACSL4 or ACSBG1 or ACSL3 or ACSBG2 or SLC27A2 or ACSL1 or ACSL6 or ACSL5

24. long-chain-fatty-acid-CoA ligase (9-eicosenoic acid), EC 6.2.1.3
   9-eicosenoic acid + ATP + CoA → 9-eicosenoyl-CoA + AMP + PPi  (endoplasmic reticulum)
   Genes: ACSL4 or ACSBG1 or ACSL3 or ACSBG2 or SLC27A2 or ACSL1 or ACSL6 or ACSL5

25. long-chain-fatty-acid-CoA ligase (8,11-eicosadienoic acid), EC 6.2.1.3
   8,11-eicosadienoic acid + ATP + CoA → (8Z,11Z)-eicosadienoyl-CoA + AMP + PPi  (endoplasmic reticulum)
   Genes: ACSL4 or ACSBG1 or ACSL3 or ACSBG2 or SLC27A2 or ACSL1 or ACSL6 or ACSL5

26. long-chain-fatty-acid-CoA ligase (mead acid), EC 6.2.1.3
   ATP + CoA + mead acid → (5Z,8Z,11Z)-eicosatrienoyl-CoA + AMP + PPi  (endoplasmic reticulum)
   Genes: ACSL4 or ACSBG1 or ACSL3 or ACSBG2 or SLC27A2 or ACSL1 or ACSL6 or ACSL5

27. long-chain-fatty-acid-CoA ligase (heneicosanoic acid), EC 6.2.1.3
   ATP + CoA + heneicosanoic acid → AMP + heneicosanoyl-CoA + PPi  (endoplasmic reticulum)
   Genes: ACSL4 or ACSBG1 or ACSL3 or ACSBG2 or SLC27A2 or ACSL1 or ACSL6 or ACSL5

28. long-chain-fatty-acid-CoA ligase (behenic acid), EC 6.2.1.3
   ATP + behenic acid + CoA → AMP + docosanoyl-CoA + PPi  (endoplasmic reticulum)
   Genes: ACSL4 or ACSBG1 or ACSL3 or ACSBG2 or SLC27A2 or ACSL1 or ACSL6 or ACSL5

29. long-chain-fatty-acid-CoA ligase (cis-erucic acid), EC 6.2.1.3
   ATP + cis-erucic acid + CoA → (13Z)-docosenoyl-CoA + AMP + PPi  (endoplasmic reticulum)
   Genes: ACSL4 or ACSBG1 or ACSL3 or ACSBG2 or SLC27A2 or ACSL1 or ACSL6 or ACSL5

30. long-chain-fatty-acid-CoA ligase (cis-cetoleic acid), EC 6.2.1.3
   ATP + cis-cetoleic acid + CoA → (11Z)-docosenoyl-CoA + AMP + PPi  (endoplasmic reticulum)
   Genes: ACSL4 or ACSBG1 or ACSL3 or ACSBG2 or SLC27A2 or ACSL1 or ACSL6 or ACSL5

31. long-chain-fatty-acid-CoA ligase (tricosanoic acid), EC 6.2.1.3
   ATP + CoA + tricosanoic acid → AMP + PPi + tricosanoyl-CoA  (endoplasmic reticulum)
   Genes: ACSL4 or ACSBG1 or ACSL3 or ACSBG2 or SLC27A2 or ACSL1 or ACSL6 or ACSL5

32. long-chain-fatty-acid-CoA ligase (lignocerate), EC 6.2.1.3
   ATP + CoA + lignocerate → AMP + PPi + tetracosanoyl-CoA  (endoplasmic reticulum)
   Genes: ACSL4 or ACSBG1 or ACSL3 or ACSBG2 or SLC27A2 or ACSL1 or ACSL6 or ACSL5

33. long-chain-fatty-acid-CoA ligase (nervonic acid), EC 6.2.1.3
   ATP + CoA + nervonic acid → (15Z)-tetracosenoyl-CoA + AMP + PPi  (endoplasmic reticulum)
   Genes: ACSL4 or ACSBG1 or ACSL3 or ACSBG2 or SLC27A2 or ACSL1 or ACSL6 or ACSL5

34. long-chain-fatty-acid-CoA ligase (cerotic acid), EC 6.2.1.3
   ATP + cerotic acid + CoA → AMP + hexacosanoyl-CoA + PPi  (endoplasmic reticulum)
   Genes: ACSL4 or ACSBG1 or ACSL3 or ACSBG2 or SLC27A2 or ACSL1 or ACSL6 or ACSL5

35. long-chain-fatty-acid-CoA ligase (ximenic acid), EC 6.2.1.3
   ATP + CoA + ximenic acid → AMP + hexacosenoyl-CoA + PPi  (endoplasmic reticulum)
   Genes: ACSL4 or ACSBG1 or ACSL3 or ACSBG2 or SLC27A2 or ACSL1 or ACSL6 or ACSL5

36. long-chain-fatty-acid-CoA ligase (linolenate), EC 6.2.1.3
   ATP + CoA + linolenate → AMP + linolenoyl-CoA + PPi  (endoplasmic reticulum)
   Genes: ACSL4 or ACSBG1 or ACSL3 or ACSBG2 or SLC27A2 or ACSL1 or ACSL6 or ACSL5

37. long-chain-fatty-acid-CoA ligase (stearidonic acid), EC 6.2.1.3
   ATP + CoA + stearidonic acid → (6Z,9Z,12Z,15Z)-octadecatetraenoyl-CoA + AMP + PPi  (endoplasmic reticulum)
   Genes: ACSL4 or ACSBG1 or ACSL3 or ACSBG2 or SLC27A2 or ACSL1 or ACSL6 or ACSL5

38. long-chain-fatty-acid-CoA ligase (omega-3-arachidonic acid), EC 6.2.1.3
   ATP + CoA + omega-3-arachidonic acid → (8Z,11Z,14Z,17Z)-eicosatetraenoyl-CoA + AMP + PPi  (endoplasmic reticulum)
   Genes: ACSL4 or ACSBG1 or ACSL3 or ACSBG2 or SLC27A2 or ACSL1 or ACSL6 or ACSL5

39. long-chain-fatty-acid-CoA ligase (EPA), EC 6.2.1.3
   ATP + CoA + EPA → (5Z,8Z,11Z,14Z,17Z)-eicosapentaenoyl-CoA + AMP + PPi  (endoplasmic reticulum)
   Genes: ACSL4 or ACSBG1 or ACSL3 or ACSBG2 or SLC27A2 or ACSL1 or ACSL6 or ACSL5
   Evidence: PMID 10479480, 9784915, 10479480, 9784915

40. long-chain-fatty-acid-CoA ligase (DPA), EC 6.2.1.3
   ATP + CoA + DPA → (7Z,10Z,13Z,16Z,19Z)-docosapentaenoyl-CoA + AMP + PPi  (endoplasmic reticulum)
   Genes: ACSL4 or ACSBG1 or ACSL3 or ACSBG2 or SLC27A2 or ACSL1 or ACSL6 or ACSL5

41. long-chain-fatty-acid-CoA ligase ((9Z,12Z,15Z,18Z,21Z)-TPA), EC 6.2.1.3
   (9Z,12Z,15Z,18Z,21Z)-TPA + ATP + CoA → (9Z,12Z,15Z,18Z,21Z)-tetracosapentaenoyl-CoA + AMP + PPi  (endoplasmic reticulum)
   Genes: ACSL4 or ACSBG1 or ACSL3 or ACSBG2 or SLC27A2 or ACSL1 or ACSL6 or ACSL5

42. long-chain-fatty-acid-CoA ligase ((6Z,9Z,12Z,15Z,18Z,21Z)-THA), EC 6.2.1.3
   (6Z,9Z,12Z,15Z,18Z,21Z)-THA + ATP + CoA → (6Z,9Z,12Z,15Z,18Z,21Z)-tetracosahexaenoyl-CoA + AMP + PPi  (endoplasmic reticulum)
   Genes: ACSL4 or ACSBG1 or ACSL3 or ACSBG2 or SLC27A2 or ACSL1 or ACSL6 or ACSL5
   Evidence: PMID 9784915, 9784915

43. long-chain-fatty-acid-CoA ligase (DHA), EC 6.2.1.3
   ATP + CoA + DHA → (4Z,7Z,10Z,13Z,16Z,19Z)-docosahexaenoyl-CoA + AMP + PPi  (endoplasmic reticulum)
   Genes: ACSL4 or ACSBG1 or ACSL3 or ACSBG2 or SLC27A2 or ACSL1 or ACSL6 or ACSL5

44. long-chain-fatty-acid-CoA ligase ((11Z,14Z,17Z)-eicosatrienoic acid), EC 6.2.1.3
   (11Z,14Z,17Z)-eicosatrienoic acid + ATP + CoA → (11Z,14Z,17Z)-eicosatrienoyl-CoA + AMP + PPi  (endoplasmic reticulum)
   Genes: ACSL4 or ACSBG1 or ACSL3 or ACSBG2 or SLC27A2 or ACSL1 or ACSL6 or ACSL5

45. long-chain-fatty-acid-CoA ligase (13,16,19-docosatrienoic acid), EC 6.2.1.3
   13,16,19-docosatrienoic acid + ATP + CoA → 13,16,19-docosatrienoyl-CoA + AMP + PPi  (endoplasmic reticulum)
   Genes: ACSL4 or ACSBG1 or ACSL3 or ACSBG2 or SLC27A2 or ACSL1 or ACSL6 or ACSL5

46. long-chain-fatty-acid-CoA ligase (linoleate), EC 6.2.1.3
   ATP + CoA + linoleate → AMP + linoleoyl-CoA + PPi  (endoplasmic reticulum)
   Genes: ACSL4 or ACSBG1 or ACSL3 or ACSBG2 or SLC27A2 or ACSL1 or ACSL6 or ACSL5
   Evidence: PMID 8584017

47. long-chain-fatty-acid-CoA ligase (gamma-linolenate), EC 6.2.1.3
   ATP + CoA + gamma-linolenate → AMP + gamma-linolenoyl-CoA + PPi  (endoplasmic reticulum)
   Genes: ACSL4 or ACSBG1 or ACSL3 or ACSBG2 or SLC27A2 or ACSL1 or ACSL6 or ACSL5
   Evidence: PMID 8584017

48. long-chain-fatty-acid-CoA ligase (dihomo-gamma-linolenate), EC 6.2.1.3
   ATP + CoA + dihomo-gamma-linolenate → AMP + dihomo-gamma-linolenoyl-CoA + PPi  (endoplasmic reticulum)
   Genes: ACSL4 or ACSBG1 or ACSL3 or ACSBG2 or SLC27A2 or ACSL1 or ACSL6 or ACSL5

49. Arachidonate:CoA ligase (AMP-forming), EC 6.2.1.3
   arachidonate + ATP + CoA → AMP + arachidonoyl-CoA + PPi  (endoplasmic reticulum)
   Genes: ACSL4 or ACSBG1 or ACSL3 or ACSBG2 or SLC27A2 or ACSL1 or ACSL6 or ACSL5
   Evidence: PMID 8584017, 12525535, 11889465

50. long-chain-fatty-acid-CoA ligase (adrenic acid), EC 6.2.1.3
   adrenic acid + ATP + CoA → (7Z,10Z,13Z,16Z)-docosatetraenoyl-CoA + AMP + PPi  (endoplasmic reticulum)
   Genes: ACSL4 or ACSBG1 or ACSL3 or ACSBG2 or SLC27A2 or ACSL1 or ACSL6 or ACSL5

51. long-chain-fatty-acid-CoA ligase ((9Z,12Z,15Z,18Z)-TTA), EC 6.2.1.3
   (9Z,12Z,15Z,18Z)-TTA + ATP + CoA → (9Z,12Z,15Z,18Z)-tetracosatetraenoyl-CoA + AMP + PPi  (endoplasmic reticulum)
   Genes: ACSL4 or ACSBG1 or ACSL3 or ACSBG2 or SLC27A2 or ACSL1 or ACSL6 or ACSL5

52. long-chain-fatty-acid-CoA ligase ((6Z,9Z,12Z,15Z,18Z)-TPA), EC 6.2.1.3
   (6Z,9Z,12Z,15Z,18Z)-TPA + ATP + CoA → (6Z,9Z,12Z,15Z,18Z)-tetracosapentaenoyl-CoA + AMP + PPi  (endoplasmic reticulum)
   Genes: ACSL4 or ACSBG1 or ACSL3 or ACSBG2 or SLC27A2 or ACSL1 or ACSL6 or ACSL5
   Evidence: PMID 10479480, 9784915, 10479480, 9784915

53. long-chain-fatty-acid-CoA ligase ((4Z,7Z,10Z,13Z,16Z)-DPA), EC 6.2.1.3
   (4Z,7Z,10Z,13Z,16Z)-DPA + ATP + CoA → (4Z,7Z,10Z,13Z,16Z)-docosapentaenoyl-CoA + AMP + PPi  (endoplasmic reticulum)
   Genes: ACSL4 or ACSBG1 or ACSL3 or ACSBG2 or SLC27A2 or ACSL1 or ACSL6 or ACSL5

54. long-chain-fatty-acid-CoA ligase ((11Z,14Z)-eicosadienoic acid), EC 6.2.1.3
   (11Z,14Z)-eicosadienoic acid + ATP + CoA → (11Z,14Z)-eicosadienoyl-CoA + AMP + PPi  (endoplasmic reticulum)
   Genes: ACSL4 or ACSBG1 or ACSL3 or ACSBG2 or SLC27A2 or ACSL1 or ACSL6 or ACSL5

55. long-chain-fatty-acid-CoA ligase ((13Z,16Z)-docosadienoic acid), EC 6.2.1.3
   (13Z,16Z)-docosadienoic acid + ATP + CoA → (13Z,16Z)-docosadienoyl-CoA + AMP + PPi  (endoplasmic reticulum)
   Genes: ACSL4 or ACSBG1 or ACSL3 or ACSBG2 or SLC27A2 or ACSL1 or ACSL6 or ACSL5

Genes: ACSL4, ACSBG1, ACSL3, ACSBG2, SLC27A2, ACSL1, ACSL6, ACSL5, ACOT2, ACOT4

Subsystem: Fatty acid activation (endoplasmic reticular)